A KEGG organism pathway
Organism: Burkholderia orbicola (Prokaryotes > Bacteria > Betaproteobacteria > Burkholderia) (part 3 of 11)
Projected from a reference pathway through KEGG orthologs, so not all of it need apply to this organism.

[Reaction sequence 16]
9) 3-Demethylubiquinol <=> Ubiquinol. S-Adenosyl-L-methionine + 3-Demethylubiquinol <=> S-Adenosyl-L-homocysteine + Ubiquinol (R12657, EC 2.1.1.64). Catalysed by 2-polyprenyl-6-hydroxyphenyl methylase / 3-demethylubiquinone-9 3-methyltransferase: Bcenmc03_0997.

[Reaction sequence 17]
1) ADP <=> dADP. dADP + Thioredoxin disulfide + H2O <=> Thioredoxin + ADP (R02017, EC 1.17.4.1). Catalysed by ribonucleoside-diphosphate reductase alpha chain: Bcenmc03_0564; ribonucleoside-diphosphate reductase beta chain: Bcenmc03_0565.
2) dADP <=> dATP. ATP + dADP <=> ADP + dATP (R01137, EC 2.7.4.6). Catalysed by nucleoside-diphosphate kinase: Bcenmc03_1839.
3) New starting compound: GDP <=> dGDP. dGDP + Thioredoxin disulfide + H2O <=> GDP + Thioredoxin (R02019, EC 1.17.4.1). Catalysed by ribonucleoside-diphosphate reductase alpha chain: Bcenmc03_0564; ribonucleoside-diphosphate reductase beta chain: Bcenmc03_0565.
4) dGDP <=> dGTP. ATP + dGDP <=> ADP + dGTP (R01857, EC 2.7.4.6). Catalysed by nucleoside-diphosphate kinase: Bcenmc03_1839.
5) New starting compound: CDP <=> dCDP. dCDP + Thioredoxin disulfide + H2O <=> Thioredoxin + CDP (R02024, EC 1.17.4.1). Catalysed by ribonucleoside-diphosphate reductase alpha chain: Bcenmc03_0564; ribonucleoside-diphosphate reductase beta chain: Bcenmc03_0565.
6) dCDP <=> dCTP. ATP + dCDP <=> ADP + dCTP (R02326, EC 2.7.4.6). Catalysed by nucleoside-diphosphate kinase: Bcenmc03_1839.
7) New starting compound: UDP <=> dUDP. dUDP + Thioredoxin disulfide + H2O <=> Thioredoxin + UDP (R02018, EC 1.17.4.1). Catalysed by ribonucleoside-diphosphate reductase alpha chain: Bcenmc03_0564; ribonucleoside-diphosphate reductase beta chain: Bcenmc03_0565.
8) dUDP <=> dUTP. ATP + dUDP <=> ADP + dUTP (R02331, EC 2.7.4.6). Catalysed by nucleoside-diphosphate kinase: Bcenmc03_1839.

[Reaction sequence 18]
1) L-Aspartate <=> Iminoaspartate. L-Aspartate + Oxygen <=> Iminoaspartate + Hydrogen peroxide (R00481, EC 1.4.3.16). Catalysed by L-aspartate oxidase: Bcenmc03_2529. Alternatively: L-Aspartate + NAD+ <=> Iminoaspartate + NADH + H+ (R07410, EC 1.4.1.21). Catalysed by aspartate dehydrogenase: Bcenmc03_5598. Alternatively: L-Aspartate + NADP+ <=> Iminoaspartate + NADPH + H+ (R07407, EC 1.4.1.21). Catalysed by aspartate dehydrogenase: Bcenmc03_5598.
2) Iminoaspartate <=> Quinolinate. Quinolinate + 2 H2O + Orthophosphate <=> Iminoaspartate + Glycerone phosphate (R04292, EC 2.5.1.72). Catalysed by quinolinate synthase: Bcenmc03_2531.
3) Quinolinate <=> Nicotinate D-ribonucleotide. Nicotinate D-ribonucleotide + Diphosphate + CO2 <=> Quinolinate + 5-Phospho-alpha-D-ribose 1-diphosphate (R03348, EC 2.4.2.19). Catalysed by nicotinate-nucleotide pyrophosphorylase (carboxylating): Bcenmc03_2530.
4) Nicotinate D-ribonucleotide <=> Deamino-NAD+. ATP + Nicotinate D-ribonucleotide <=> Diphosphate + Deamino-NAD+ (R03005, EC 2.7.7.1, 2.7.7.18). Catalysed by nicotinate-nucleotide adenylyltransferase: Bcenmc03_2320; bifunctional NMN adenylyltransferase/nudix hydrolase: Bcenmc03_5399.
5) Deamino-NAD+ <=> NAD+. ATP + Deamino-NAD+ + Ammonia <=> AMP + Diphosphate + NAD+ (R00189, EC 6.3.1.5). Catalysed by NAD+ synthase: Bcenmc03_4990. Alternatively: ATP + Deamino-NAD+ + L-Glutamine + H2O <=> AMP + Diphosphate + NAD+ + L-Glutamate (R00257, EC 6.3.5.1). Catalysed by NAD+ synthase (glutamine-hydrolysing): Bcenmc03_2416.

[Reaction sequence 19]
1) Benzoate <=> (1R,6S)-1,6-Dihydroxycyclohexa-2,4-diene-1-carboxylate. Benzoate + NADH + H+ + Oxygen <=> (1R,6S)-1,6-Dihydroxycyclohexa-2,4-diene-1-carboxylate + NAD+ (R05621, EC 1.14.12.10). Catalysed by benzoate/toluate 1,2-dioxygenase subunit alpha: Bcenmc03_6131; benzoate/toluate 1,2-dioxygenase subunit beta: Bcenmc03_6132; benzoate/toluate 1,2-dioxygenase reductase component: Bcenmc03_6133.
2) (1R,6S)-1,6-Dihydroxycyclohexa-2,4-diene-1-carboxylate <=> Catechol. (1R,6S)-1,6-Dihydroxycyclohexa-2,4-diene-1-carboxylate + NAD+ <=> Catechol + NADH + CO2 + H+ (R00813, EC 1.3.1.25). Catalysed by dihydroxycyclohexadiene carboxylate dehydrogenase: Bcenmc03_6134.
3) New starting compound: Toluate <=> cis-1,2-Dihydroxy-4-methylcyclohexa-3,5-diene-1-carboxylate. Toluate + Oxygen + NADH + H+ <=> cis-1,2-Dihydroxy-4-methylcyclohexa-3,5-diene-1-carboxylate + NAD+ (R05290, EC 1.14.12.-). Catalysed by benzoate/toluate 1,2-dioxygenase subunit alpha: Bcenmc03_6131; benzoate/toluate 1,2-dioxygenase subunit beta: Bcenmc03_6132; benzoate/toluate 1,2-dioxygenase reductase component: Bcenmc03_6133.
4) cis-1,2-Dihydroxy-4-methylcyclohexa-3,5-diene-1-carboxylate <=> 4-Methylcatechol. cis-1,2-Dihydroxy-4-methylcyclohexa-3,5-diene-1-carboxylate + NAD+ <=> 4-Methylcatechol + CO2 + NADH + H+ (R05292, EC 1.3.1.67). Catalysed by dihydroxycyclohexadiene carboxylate dehydrogenase: Bcenmc03_6134.
5) New starting compound: o-Toluate <=> 1,2-Dihydroxy-6-methylcyclohexa-3,5-dienecarboxylate. o-Toluate + Oxygen + NADH + H+ <=> 1,2-Dihydroxy-6-methylcyclohexa-3,5-dienecarboxylate + NAD+ (R05428, EC 1.14.12.-). Catalysed by benzoate/toluate 1,2-dioxygenase subunit alpha: Bcenmc03_6131; benzoate/toluate 1,2-dioxygenase subunit beta: Bcenmc03_6132; benzoate/toluate 1,2-dioxygenase reductase component: Bcenmc03_6133.
6) 1,2-Dihydroxy-6-methylcyclohexa-3,5-dienecarboxylate <=> 2,3-Dihydroxytoluene. 1,2-Dihydroxy-6-methylcyclohexa-3,5-dienecarboxylate + NAD+ <=> 2,3-Dihydroxytoluene + NADH + CO2 + H+ (R05314, EC 1.3.1.68). Catalysed by dihydroxycyclohexadiene carboxylate dehydrogenase: Bcenmc03_6134.
7) New starting compound: m-Methylbenzoate <=> 1,6-Dihydroxy-5-methylcyclohexa-2,4-dienecarboxylate. m-Methylbenzoate + NADH + Oxygen + H+ <=> 1,6-Dihydroxy-5-methylcyclohexa-2,4-dienecarboxylate + NAD+ (R05665, EC 1.14.12.-). Catalysed by benzoate/toluate 1,2-dioxygenase subunit alpha: Bcenmc03_6131; benzoate/toluate 1,2-dioxygenase subunit beta: Bcenmc03_6132; benzoate/toluate 1,2-dioxygenase reductase component: Bcenmc03_6133.
8) 1,6-Dihydroxy-5-methylcyclohexa-2,4-dienecarboxylate <=> 2,3-Dihydroxytoluene. 1,6-Dihydroxy-5-methylcyclohexa-2,4-dienecarboxylate + NAD+ <=> 2,3-Dihydroxytoluene + CO2 + NADH + H+ (R05309, EC 1.3.1.-). Catalysed by dihydroxycyclohexadiene carboxylate dehydrogenase: Bcenmc03_6134.

[Reaction sequence 20]
1) GTP <=> Formamidopyrimidine nucleoside triphosphate. Reaction R00428 (Bcenmc03_4480, Bcenmc03_6827, Bcenmc03_3647, Bcenmc03_4937), as in step 1 of reaction sequence 4.
2) Formamidopyrimidine nucleoside triphosphate <=> 2,5-Diaminopyrimidine nucleoside triphosphate. Reaction R05046 (Bcenmc03_4480, Bcenmc03_6827, Bcenmc03_3647, Bcenmc03_4937), as in step 2 of reaction sequence 4.
3) 2,5-Diaminopyrimidine nucleoside triphosphate <=> 2,5-Diamino-6-(5'-triphosphoryl-3',4'-trihydroxy-2'-oxopentyl)-amino-4-oxopyrimidine. Reaction R05048 (Bcenmc03_4480, Bcenmc03_6827, Bcenmc03_3647, Bcenmc03_4937), as in step 3 of reaction sequence 4.
4) 2,5-Diamino-6-(5'-triphosphoryl-3',4'-trihydroxy-2'-oxopentyl)-amino-4-oxopyrimidine <=> 7,8-Dihydroneopterin 3'-triphosphate. Reaction R04639 (Bcenmc03_4480, Bcenmc03_6827, Bcenmc03_3647, Bcenmc03_4937), as in step 4 of reaction sequence 4.
5) 7,8-Dihydroneopterin 3'-triphosphate <=> 6-Carboxy-5,6,7,8-tetrahydropterin. 7,8-Dihydroneopterin 3'-triphosphate + H2O <=> 6-Carboxy-5,6,7,8-tetrahydropterin + Acetaldehyde + Triphosphate (R09959, EC 4.1.2.50). Catalysed by 6-pyruvoyltetrahydropterin/6-carboxytetrahydropterin synthase: Bcenmc03_3133, Bcenmc03_4938.
6) 6-Carboxy-5,6,7,8-tetrahydropterin <=> 7-Carboxy-7-carbaguanine. 6-Carboxy-5,6,7,8-tetrahydropterin <=> 7-Carboxy-7-carbaguanine + Ammonia (R10002, EC 4.3.99.3). Catalysed by 7-carboxy-7-deazaguanine synthase: Bcenmc03_3134.
7) 7-Carboxy-7-carbaguanine <=> 7-Cyano-7-carbaguanine. 2 ATP + Ammonia + 7-Carboxy-7-carbaguanine <=> 2 AMP + 2 Diphosphate + 7-Cyano-7-carbaguanine (R09978, EC 6.3.4.20). Catalysed by 7-cyano-7-deazaguanine synthase: Bcenmc03_3135.
8) 7-Cyano-7-carbaguanine <=> 7-Aminomethyl-7-carbaguanine. 7-Aminomethyl-7-carbaguanine + 2 NADP+ <=> 7-Cyano-7-carbaguanine + 2 NADPH + 2 H+ (R07605, EC 1.7.1.13). Catalysed by 7-cyano-7-deazaguanine reductase: Bcenmc03_2764.

[Reaction sequence 21]
1) Phosphoenolpyruvate + D-Erythrose 4-phosphate <=> 2-Dehydro-3-deoxy-D-arabino-heptonate 7-phosphate. Phosphoenolpyruvate + D-Erythrose 4-phosphate + H2O <=> 2-Dehydro-3-deoxy-D-arabino-heptonate 7-phosphate + Orthophosphate (R01826, EC 2.5.1.54). Catalysed by 3-deoxy-7-phosphoheptulonate synthase: Bcenmc03_0708, Bcenmc03_4621.
2) 2-Dehydro-3-deoxy-D-arabino-heptonate 7-phosphate <=> 3-Dehydroquinate. 2-Dehydro-3-deoxy-D-arabino-heptonate 7-phosphate <=> 3-Dehydroquinate + Orthophosphate (R03083, EC 4.2.3.4). Catalysed by 3-dehydroquinate synthase: Bcenmc03_0372.
3) 3-Dehydroquinate <=> 3-Dehydroshikimate. 3-Dehydroquinate <=> 3-Dehydroshikimate + H2O (R03084, EC 4.2.1.10). Catalysed by 3-dehydroquinate dehydratase II: Bcenmc03_0575, Bcenmc03_4964.
4) 3-Dehydroshikimate <=> Shikimate. Shikimate + NADP+ <=> 3-Dehydroshikimate + NADPH + H+ (R02413, EC 1.1.1.25). Catalysed by shikimate dehydrogenase: Bcenmc03_0581, Bcenmc03_6405.
5) Shikimate <=> Shikimate 3-phosphate. ATP + Shikimate <=> ADP + Shikimate 3-phosphate (R02412, EC 2.7.1.71). Catalysed by shikimate kinase: Bcenmc03_0371.
6) Shikimate 3-phosphate <=> 5-O-(1-Carboxyvinyl)-3-phosphoshikimate. Phosphoenolpyruvate + Shikimate 3-phosphate <=> Orthophosphate + 5-O-(1-Carboxyvinyl)-3-phosphoshikimate (R03460, EC 2.5.1.19). Catalysed by 3-phosphoshikimate 1-carboxyvinyltransferase: Bcenmc03_1004.
7) 5-O-(1-Carboxyvinyl)-3-phosphoshikimate <=> Chorismate. 5-O-(1-Carboxyvinyl)-3-phosphoshikimate <=> Chorismate + Orthophosphate (R01714, EC 4.2.3.5). Catalysed by chorismate synthase: Bcenmc03_1438.

[Reaction sequence 22]
1) Betaine <=> N,N-Dimethylglycine. Betaine + NADH + H+ + Oxygen <=> N,N-Dimethylglycine + NAD+ + Formaldehyde + H2O (R13016, EC 1.14.13.251). Catalysed by glycine betaine monooxygenase A: Bcenmc03_5207; glycine betaine monooxygenase B: Bcenmc03_5208.
2) N,N-Dimethylglycine <=> Sarcosine. N,N-Dimethylglycine + 2 Oxidized ferredoxin + H2O <=> Sarcosine + Formaldehyde + 2 Reduced ferredoxin + 2 H+ (R13028, EC 1.5.7.3). Catalysed by N,N-dimethylglycine/sarcosine dehydrogenase: Bcenmc03_5203; N,N-dimethylglycine/sarcosine dehydrogenase ferredoxin subunit: Bcenmc03_5204; N,N-dimethylglycine/sarcosine catabolism electron transfer flavoprotein subunit alpha: Bcenmc03_5205; N,N-dimethylglycine/sarcosine catabolism electron transfer flavoprotein subunit beta: Bcenmc03_5206.
3) Sarcosine <=> Glycine. Sarcosine + H2O + Oxygen <=> Glycine + Formaldehyde + Hydrogen peroxide (R00610, EC 1.5.3.1). Catalysed by sarcosine oxidase, subunit alpha: Bcenmc03_5130; sarcosine oxidase, subunit beta: Bcenmc03_5128; sarcosine oxidase, subunit delta: Bcenmc03_5129; sarcosine oxidase, subunit gamma: Bcenmc03_5131. Alternatively: Sarcosine + Tetrahydrofolate + Oxygen <=> Glycine + 5,10-Methylenetetrahydrofolate + Hydrogen peroxide (R12967, EC 1.5.3.24). Catalysed by sarcosine oxidase, subunit alpha: Bcenmc03_5130; sarcosine oxidase, subunit beta: Bcenmc03_5128; sarcosine oxidase, subunit delta: Bcenmc03_5129; sarcosine oxidase, subunit gamma: Bcenmc03_5131. Alternatively: Sarcosine + 2 Oxidized ferredoxin + H2O <=> Glycine + Formaldehyde + 2 Reduced ferredoxin + 2 H+ (R13029, EC 1.5.7.3). Catalysed by N,N-dimethylglycine/sarcosine dehydrogenase: Bcenmc03_5203; N,N-dimethylglycine/sarcosine dehydrogenase ferredoxin subunit: Bcenmc03_5204; N,N-dimethylglycine/sarcosine catabolism electron transfer flavoprotein subunit alpha: Bcenmc03_5205; N,N-dimethylglycine/sarcosine catabolism electron transfer flavoprotein subunit beta: Bcenmc03_5206.
4) Glycine <=> L-Serine. 5,10-Methylenetetrahydrofolate + Glycine + H2O <=> Tetrahydrofolate + L-Serine (R00945, EC 2.1.2.1). Catalysed by glycine hydroxymethyltransferase: Bcenmc03_0775, Bcenmc03_5200.
5) L-Serine <=> Pyruvate. L-Serine <=> Pyruvate + Ammonia (R00220, EC 4.3.1.17, 4.3.1.19). Catalysed by L-serine dehydratase: Bcenmc03_0155, Bcenmc03_5127; threonine dehydratase: Bcenmc03_1970, Bcenmc03_2763, Bcenmc03_6650; L-serine/L-threonine ammonia-lyase: Bcenmc03_1229.

[Reaction sequence 23]
1) D-Fructose 6-phosphate <=> D-Glucosamine 6-phosphate. L-Glutamine + D-Fructose 6-phosphate <=> L-Glutamate + D-Glucosamine 6-phosphate (R00768, EC 2.6.1.16). Catalysed by glutamine---fructose-6-phosphate transaminase (isomerizing): Bcenmc03_1309, Bcenmc03_2834, Bcenmc03_3002, Bcenmc03_3423, Bcenmc03_4076.
2) D-Glucosamine 6-phosphate <=> alpha-D-Glucosamine 1-phosphate. alpha-D-Glucosamine 1-phosphate <=> D-Glucosamine 6-phosphate (R02060, EC 5.4.2.10). Catalysed by phosphoglucosamine mutase: Bcenmc03_1270.
3) alpha-D-Glucosamine 1-phosphate <=> N-Acetyl-alpha-D-glucosamine 1-phosphate. Acetyl-CoA + alpha-D-Glucosamine 1-phosphate <=> CoA + N-Acetyl-alpha-D-glucosamine 1-phosphate (R05332, EC 2.3.1.157). Catalysed by bifunctional UDP-N-acetylglucosamine pyrophosphorylase / glucosamine-1-phosphate N-acetyltransferase: Bcenmc03_3001.
4) N-Acetyl-alpha-D-glucosamine 1-phosphate <=> UDP-N-acetyl-alpha-D-glucosamine. UTP + N-Acetyl-alpha-D-glucosamine 1-phosphate <=> Diphosphate + UDP-N-acetyl-alpha-D-glucosamine (R00416, EC 2.7.7.23). Catalysed by bifunctional UDP-N-acetylglucosamine pyrophosphorylase / glucosamine-1-phosphate N-acetyltransferase: Bcenmc03_3001.
5) UDP-N-acetyl-alpha-D-glucosamine <=> UDP-N-acetyl-3-(1-carboxyvinyl)-D-glucosamine. Phosphoenolpyruvate + UDP-N-acetyl-alpha-D-glucosamine <=> UDP-N-acetyl-3-(1-carboxyvinyl)-D-glucosamine + Orthophosphate (R00660, EC 2.5.1.7). Catalysed by UDP-N-acetylglucosamine 1-carboxyvinyltransferase: Bcenmc03_0402, Bcenmc03_5962.
6) UDP-N-acetyl-3-(1-carboxyvinyl)-D-glucosamine <=> UDP-N-acetylmuramate. UDP-N-acetylmuramate + NAD+ <=> UDP-N-acetyl-3-(1-carboxyvinyl)-D-glucosamine + NADH + H+ (R03191, EC 1.3.1.98). Catalysed by UDP-N-acetylmuramate dehydrogenase: Bcenmc03_2578. Alternatively: UDP-N-acetylmuramate + NADP+ <=> UDP-N-acetyl-3-(1-carboxyvinyl)-D-glucosamine + NADPH + H+ (R03192, EC 1.3.1.98). Catalysed by UDP-N-acetylmuramate dehydrogenase: Bcenmc03_2578.

[Reaction sequence 24]
1) Chorismate <=> Anthranilate. Chorismate + Ammonia <=> Anthranilate + Pyruvate + H2O (R00985, EC 4.1.3.27). Catalysed by anthranilate synthase component I: Bcenmc03_0506; anthranilate synthase component II: Bcenmc03_0505. Alternatively: Chorismate + L-Glutamine <=> Anthranilate + Pyruvate + L-Glutamate (R00986, EC 4.1.3.27). Catalysed by anthranilate synthase component I: Bcenmc03_0506; anthranilate synthase component II: Bcenmc03_0505.
2) Anthranilate <=> N-(5-Phospho-D-ribosyl)anthranilate. N-(5-Phospho-D-ribosyl)anthranilate + Diphosphate <=> Anthranilate + 5-Phospho-alpha-D-ribose 1-diphosphate (R01073, EC 2.4.2.18). Catalysed by anthranilate phosphoribosyltransferase: Bcenmc03_0504.
3) N-(5-Phospho-D-ribosyl)anthranilate <=> 1-(2-Carboxyphenylamino)-1-deoxy-D-ribulose 5-phosphate (R03509, EC 5.3.1.24). Catalysed by phosphoribosylanthranilate isomerase: Bcenmc03_3571.
4) 1-(2-Carboxyphenylamino)-1-deoxy-D-ribulose 5-phosphate <=> Indoleglycerol phosphate. 1-(2-Carboxyphenylamino)-1-deoxy-D-ribulose 5-phosphate <=> Indoleglycerol phosphate + CO2 + H2O (R03508, EC 4.1.1.48). Catalysed by indole-3-glycerol phosphate synthase: Bcenmc03_0503.
5) Indoleglycerol phosphate <=> L-Tryptophan. L-Serine + Indoleglycerol phosphate <=> L-Tryptophan + D-Glyceraldehyde 3-phosphate + H2O (R02722, EC 4.2.1.20). Catalysed by tryptophan synthase alpha chain: Bcenmc03_3568; tryptophan synthase beta chain: Bcenmc03_3570.

[Reaction sequence 25]
1) L-Glutamate <=> N-Acetyl-L-glutamate. Acetyl-CoA + L-Glutamate <=> CoA + N-Acetyl-L-glutamate (R00259, EC 2.3.1.1). Catalysed by glutamate N-acetyltransferase / amino-acid N-acetyltransferase: Bcenmc03_0540; amino-acid N-acetyltransferase: Bcenmc03_2174.
2) N-Acetyl-L-glutamate <=> N-Acetyl-L-glutamate 5-phosphate. ATP + N-Acetyl-L-glutamate <=> ADP + N-Acetyl-L-glutamate 5-phosphate (R02649, EC 2.7.2.8). Catalysed by acetylglutamate kinase: Bcenmc03_3112, Bcenmc03_4000.
3) N-Acetyl-L-glutamate 5-phosphate <=> N-Acetyl-L-glutamate 5-semialdehyde. N-Acetyl-L-glutamate 5-semialdehyde + Orthophosphate + NADP+ <=> N-Acetyl-L-glutamate 5-phosphate + NADPH + H+ (R03443, EC 1.2.1.38). Catalysed by N-acetyl-gamma-glutamyl-phosphate reductase: Bcenmc03_0294, Bcenmc03_4530.
4) N-Acetyl-L-glutamate 5-semialdehyde <=> N-Acetylornithine. N-Acetylornithine + 2-Oxoglutarate <=> N-Acetyl-L-glutamate 5-semialdehyde + L-Glutamate (R02283, EC 2.6.1.11). Catalysed by acetylornithine/N-succinyldiaminopimelate aminotransferase: Bcenmc03_2516.
5) N-Acetylornithine <=> L-Ornithine. N-Acetylornithine + H2O <=> Acetate + L-Ornithine (R00669, EC 3.5.1.16). Catalysed by acetylornithine deacetylase: Bcenmc03_1969, Bcenmc03_7082. Alternatively: N-Acetylornithine + L-Glutamate <=> L-Ornithine + N-Acetyl-L-glutamate (R02282, EC 2.3.1.35). Catalysed by glutamate N-acetyltransferase / amino-acid N-acetyltransferase: Bcenmc03_0540.

[Reaction sequence 26]
1) Uracil <=> 5,6-Dihydrouracil. 5,6-Dihydrouracil + NAD+ <=> Uracil + NADH + H+ (R00977, EC 1.3.1.1). Catalysed by dihydropyrimidine dehydrogenase (NAD+) subunit PreT: Bcenmc03_6711; dihydropyrimidine dehydrogenase (NAD+) subunit PreA: Bcenmc03_6712.
2) 5,6-Dihydrouracil <=> 3-Ureidopropionate. 5,6-Dihydrouracil + H2O <=> 3-Ureidopropionate (R02269, EC 3.5.2.2). Catalysed by dihydropyrimidinase: Bcenmc03_6216, Bcenmc03_6714.
3) 3-Ureidopropionate <=> beta-Alanine. 3-Ureidopropionate + H2O <=> beta-Alanine + CO2 + Ammonia (R00905, EC 3.5.1.6). Catalysed by beta-ureidopropionase / N-carbamoyl-L-amino-acid hydrolase: Bcenmc03_1225, Bcenmc03_3426, Bcenmc03_4170, Bcenmc03_6570, Bcenmc03_6710.
4) New starting compound: Thymine <=> (R)-5,6-Dihydrothymine. (R)-5,6-Dihydrothymine + NAD+ <=> Thymine + NADH + H+ (R11026, EC 1.3.1.1). Catalysed by dihydropyrimidine dehydrogenase (NAD+) subunit PreT: Bcenmc03_6711; dihydropyrimidine dehydrogenase (NAD+) subunit PreA: Bcenmc03_6712.
5) (R)-5,6-Dihydrothymine <=> (R)-3-Ureidoisobutyrate. (R)-5,6-Dihydrothymine + H2O <=> (R)-3-Ureidoisobutyrate (R03055, EC 3.5.2.2). Catalysed by dihydropyrimidinase: Bcenmc03_6216, Bcenmc03_6714.
6) (R)-3-Ureidoisobutyrate <=> (R)-3-Amino-2-methylpropanoate. (R)-3-Ureidoisobutyrate + H2O <=> (R)-3-Amino-2-methylpropanoate + CO2 + Ammonia (R04666, EC 3.5.1.6). Catalysed by beta-ureidopropionase / N-carbamoyl-L-amino-acid hydrolase: Bcenmc03_1225, Bcenmc03_3426, Bcenmc03_4170, Bcenmc03_6570, Bcenmc03_6710.

[Reaction sequence 27]
1) Acetyl-CoA + Oxaloacetate <=> Citrate. Reaction R00351 (Bcenmc03_2558, Bcenmc03_3589, Bcenmc03_4756), as in step 1 of reaction sequence 3.
2) Citrate <=> cis-Aconitate. Reaction R01325 (Bcenmc03_3600, Bcenmc03_5605), as in step 2 of reaction sequence 3.
3) cis-Aconitate <=> Isocitrate. Reaction R01900 (Bcenmc03_3600, Bcenmc03_5605), as in step 2 of reaction sequence 3.
4) Isocitrate <=> Glyoxylate. Isocitrate <=> Succinate + Glyoxylate (R00479, EC 4.1.3.1). Catalysed by isocitrate/methylisocitrate lyase: Bcenmc03_2067, Bcenmc03_5860.
5) Acetyl-CoA + Glyoxylate <=> (S)-Malate. (S)-Malate + CoA <=> Acetyl-CoA + H2O + Glyoxylate (R00472, EC 2.3.3.9). Catalysed by malate synthase: Bcenmc03_2071, Bcenmc03_4566.
6) (S)-Malate <=> Oxaloacetate. Reaction R00342 (Bcenmc03_3596), as in step 10 of reaction sequence 3.

[Reaction sequence 28]
1) L-Aspartate <=> 4-Phospho-L-aspartate. Reaction R00480 (Bcenmc03_2093), as in step 1 of reaction sequence 9.
2) 4-Phospho-L-aspartate <=> L-Aspartate 4-semialdehyde. Reaction R02291 (Bcenmc03_3575), as in step 2 of reaction sequence 9.
3) L-Aspartate 4-semialdehyde <=> L-Homoserine. L-Homoserine + NAD+ <=> L-Aspartate 4-semialdehyde + NADH + H+ (R01773, EC 1.1.1.3). Catalysed by homoserine dehydrogenase: Bcenmc03_1878, Bcenmc03_6797. Alternatively: L-Homoserine + NADP+ <=> L-Aspartate 4-semialdehyde + NADPH + H+ (R01775, EC 1.1.1.3). Catalysed by homoserine dehydrogenase: Bcenmc03_1878, Bcenmc03_6797.
4) L-Homoserine <=> O-Phospho-L-homoserine. ATP + L-Homoserine <=> ADP + O-Phospho-L-homoserine (R01771, EC 2.7.1.39). Catalysed by homoserine kinase type II: Bcenmc03_3660.
5) O-Phospho-L-homoserine <=> L-Threonine. O-Phospho-L-homoserine + H2O <=> L-Threonine + Orthophosphate (R01466, EC 4.2.3.1). Catalysed by threonine synthase: Bcenmc03_1877, Bcenmc03_3403.

[Reaction sequence 29]
1) Xanthine <=> Urate. Xanthine + NAD+ + H2O <=> Urate + NADH + H+ (R02103, EC 1.17.1.4). Catalysed by xanthine dehydrogenase YagR molybdenum-binding subunit: Bcenmc03_2974; xanthine dehydrogenase YagS FAD-binding subunit: Bcenmc03_2975; xanthine dehydrogenase small subunit: Bcenmc03_0804; xanthine dehydrogenase large subunit: Bcenmc03_0805; xanthine dehydrogenase YagT iron-sulfur-binding subunit: Bcenmc03_2976.
2) Urate <=> 5-Hydroxyisourate. Urate + NADH + H+ + Oxygen <=> 5-Hydroxyisourate + NAD+ + H2O (R09514, EC 1.14.13.113). Catalysed by FAD-dependent urate hydroxylase: Bcenmc03_3939.
3) 5-Hydroxyisourate <=> 5-Hydroxy-2-oxo-4-ureido-2,5-dihydro-1H-imidazole-5-carboxylate. 5-Hydroxyisourate + H2O <=> 5-Hydroxy-2-oxo-4-ureido-2,5-dihydro-1H-imidazole-5-carboxylate (R06601, EC 3.5.2.17). Catalysed by 5-hydroxyisourate hydrolase: Bcenmc03_1981.
4) 5-Hydroxy-2-oxo-4-ureido-2,5-dihydro-1H-imidazole-5-carboxylate <=> (S)-Allantoin. 5-Hydroxy-2-oxo-4-ureido-2,5-dihydro-1H-imidazole-5-carboxylate <=> (S)-Allantoin + CO2 (R06604, EC 4.1.1.97). Catalysed by 2-oxo-4-hydroxy-4-carboxy-5-ureidoimidazoline decarboxylase: Bcenmc03_1986.
5) (S)-Allantoin <=> Allantoate. (S)-Allantoin + H2O <=> Allantoate (R02425, EC 3.5.2.5). Catalysed by allantoinase: Bcenmc03_1987.
6) Allantoate <=> Urea. Allantoate + H2O <=> (S)-Ureidoglycolate + Urea (R02422, EC 3.5.3.4). Catalysed by allantoicase: Bcenmc03_0614, Bcenmc03_1985.

[Reaction sequence 30]
1) Nicotinate <=> 6-Hydroxynicotinate. Nicotinate + H2O + 2 Ferricytochrome <=> 6-Hydroxynicotinate + 2 Ferrocytochrome + 2 H+ (R09473, EC 1.17.2.1). Catalysed by nicotinate dehydrogenase subunit A: Bcenmc03_3482, Bcenmc03_7023; nicotinate dehydrogenase subunit B: Bcenmc03_3481, Bcenmc03_3488, Bcenmc03_7022.
2) 6-Hydroxynicotinate <=> 2,5-Dihydroxypyridine. 6-Hydroxynicotinate + NADH + Oxygen + H+ <=> 2,5-Dihydroxypyridine + NAD+ + CO2 + H2O (R08764, EC 1.14.13.114). Catalysed by 6-hydroxynicotinate 3-monooxygenase: Bcenmc03_3483.
3) 2,5-Dihydroxypyridine <=> N-Formylmaleamic acid. 2,5-Dihydroxypyridine + Oxygen <=> N-Formylmaleamic acid (R09125, EC 1.13.11.9). Catalysed by 2,5-dihydroxypyridine 5,6-dioxygenase: Bcenmc03_3486.
4) N-Formylmaleamic acid <=> Maleamate. N-Formylmaleamic acid + H2O <=> Maleamate + Formate (R09126, EC 3.5.1.106). Catalysed by N-formylmaleamate deformylase: Bcenmc03_3485.
5) Maleamate <=> Maleic acid. Maleic acid + Ammonia <=> Maleamate + H2O (R03540, EC 3.5.1.107). Catalysed by maleamate amidohydrolase: Bcenmc03_3487.
6) Maleic acid <=> Fumarate (R01087, EC 5.2.1.1). Catalysed by maleate isomerase: Bcenmc03_3484, Bcenmc03_6238.

[Reaction sequence 31]
1) UDP <=> dUDP. Reaction R02018 (Bcenmc03_0564, Bcenmc03_0565), as in step 7 of reaction sequence 17.
2) dUDP <=> dUTP. Reaction R02331 (Bcenmc03_1839), as in step 8 of reaction sequence 17.
3) dUTP <=> dUMP. dUTP + H2O <=> dUMP + Diphosphate (R02100, EC 3.6.1.23). Catalysed by dUTP diphosphatase: Bcenmc03_2540.
4) dUMP <=> dTMP. dUMP + 5,10-Methylenetetrahydrofolate <=> Dihydrofolate + dTMP (R02101, EC 2.1.1.45). Catalysed by thymidylate synthase: Bcenmc03_1044.
5) dTMP <=> dTDP. ATP + dTMP <=> ADP + dTDP (R02094, EC 2.7.4.9). Catalysed by dTMP kinase: Bcenmc03_1916.
6) dTDP <=> dTTP. ATP + dTDP <=> ADP + dTTP (R02093, EC 2.7.4.6). Catalysed by nucleoside-diphosphate kinase: Bcenmc03_1839.

[Reaction sequence 32 (genes listed for only part of it)]
1) AMP <=> IMP. Reaction R00181. No gene is listed for this step.
2) IMP <=> Inosine. IMP + H2O <=> Inosine + Orthophosphate (R01126, EC 3.1.3.5). Catalysed by 5'/3'-nucleotidase: Bcenmc03_1847, Bcenmc03_4162.
3) From the substrate of step 1: AMP <=> Adenosine. AMP + H2O <=> Adenosine + Orthophosphate (R00183, EC 3.1.3.5). Catalysed by 5'/3'-nucleotidase: Bcenmc03_1847, Bcenmc03_4162.
4) Adenosine <=> Inosine. Adenosine + H2O <=> Inosine + Ammonia (R01560, EC 3.5.4.4). Catalysed by purine-nucleoside/S-methyl-5'-thioadenosine phosphorylase / adenosine deaminase: Bcenmc03_1816.
5) Inosine <=> Hypoxanthine. Inosine + Orthophosphate <=> Hypoxanthine + alpha-D-Ribose 1-phosphate (R01863, EC 2.4.2.1). Catalysed by purine-nucleoside/S-methyl-5'-thioadenosine phosphorylase / adenosine deaminase: Bcenmc03_1816; purine/pyrimidine-nucleoside phosphorylase: Bcenmc03_5759.
6) Hypoxanthine <=> Xanthine. Hypoxanthine + NAD+ + H2O <=> Xanthine + NADH + H+ (R01768, EC 1.17.1.4). Catalysed by xanthine dehydrogenase YagR molybdenum-binding subunit: Bcenmc03_2974; xanthine dehydrogenase YagS FAD-binding subunit: Bcenmc03_2975; xanthine dehydrogenase small subunit: Bcenmc03_0804; xanthine dehydrogenase large subunit: Bcenmc03_0805; xanthine dehydrogenase YagT iron-sulfur-binding subunit: Bcenmc03_2976.
7) Xanthine <=> Urate. Reaction R02103 (Bcenmc03_2974, Bcenmc03_2975, Bcenmc03_0804, Bcenmc03_0805, Bcenmc03_2976), as in step 1 of reaction sequence 29.

[Reaction sequence 33]
1) IMP <=> Xanthosine 5'-phosphate. IMP + NAD+ + H2O <=> Xanthosine 5'-phosphate + NADH + H+ (R01130, EC 1.1.1.205). Catalysed by IMP dehydrogenase: Bcenmc03_2011.
2) Xanthosine 5'-phosphate <=> GMP. ATP + Xanthosine 5'-phosphate + Ammonia <=> AMP + Diphosphate + GMP (R01230, EC 6.3.5.2). Catalysed by GMP synthase (glutamine-hydrolysing): Bcenmc03_0089, Bcenmc03_2009. Alternatively: ATP + Xanthosine 5'-phosphate + L-Glutamine + H2O <=> AMP + Diphosphate + GMP + L-Glutamate (R01231, EC 6.3.5.2). Catalysed by GMP synthase (glutamine-hydrolysing): Bcenmc03_0089, Bcenmc03_2009.
3) GMP <=> GDP. ATP + GMP <=> ADP + GDP (R00332, EC 2.7.4.8). Catalysed by guanylate kinase: Bcenmc03_0959.
4) GDP <=> GTP. ATP + GDP <=> ADP + GTP (R00330, EC 2.7.4.6). Catalysed by nucleoside-diphosphate kinase: Bcenmc03_1839.

[Reaction sequence 34]
1) UMP <=> UDP. ATP + UMP <=> ADP + UDP (R00158, EC 2.7.4.22). Catalysed by uridylate kinase: Bcenmc03_2037.
2) UDP <=> UTP. ATP + UDP <=> ADP + UTP (R00156, EC 2.7.4.6). Catalysed by nucleoside-diphosphate kinase: Bcenmc03_1839.
3) UTP <=> CTP. ATP + UTP + Ammonia <=> ADP + Orthophosphate + CTP (R00571, EC 6.3.4.2). Catalysed by CTP synthase: Bcenmc03_2127. Alternatively: ATP + UTP + L-Glutamine + H2O <=> ADP + Orthophosphate + CTP + L-Glutamate (R00573, EC 6.3.4.2). Catalysed by CTP synthase: Bcenmc03_2127.
4) CTP <=> CDP. ATP + CDP <=> ADP + CTP (R00570, EC 2.7.4.6). Catalysed by nucleoside-diphosphate kinase: Bcenmc03_1839.

[Reaction sequence 35]
1) Sedoheptulose 7-phosphate <=> D-glycero-beta-D-manno-Heptose 7-phosphate (R05645, EC 5.3.1.28). Catalysed by D-sedoheptulose 7-phosphate isomerase: Bcenmc03_0272.
2) D-glycero-beta-D-manno-Heptose 7-phosphate <=> D-glycero-beta-D-manno-Heptose 1,7-bisphosphate. ATP + D-glycero-beta-D-manno-Heptose 7-phosphate <=> ADP + D-glycero-beta-D-manno-Heptose 1,7-bisphosphate (R05646, EC 2.7.1.167). Catalysed by D-glycero-beta-D-manno-heptose-7-phosphate kinase: Bcenmc03_1011.
3) D-glycero-beta-D-manno-Heptose 1,7-bisphosphate <=> D-glycero-beta-D-manno-Heptose 1-phosphate. D-glycero-beta-D-manno-Heptose 1,7-bisphosphate + H2O <=> D-glycero-beta-D-manno-Heptose 1-phosphate + Orthophosphate (R05647, EC 3.1.3.82). Catalysed by D-glycero-D-manno-heptose 1,7-bisphosphate phosphatase: Bcenmc03_2730, Bcenmc03_6035.
4) D-glycero-beta-D-manno-Heptose 1-phosphate <=> ADP-D-glycero-beta-D-manno-heptose. ATP + D-glycero-beta-D-manno-Heptose 1-phosphate <=> Diphosphate + ADP-D-glycero-beta-D-manno-heptose (R05644, EC 2.7.7.70). Catalysed by D-glycero-beta-D-manno-heptose 1-phosphate adenylyltransferase: Bcenmc03_2922.
5) ADP-D-glycero-beta-D-manno-heptose <=> ADP-L-glycero-beta-D-manno-heptose (R05176, EC 5.1.3.20). Catalysed by ADP-L-glycero-D-manno-heptose 6-epimerase: Bcenmc03_1012.

The pathway described above: Metabolic pathways - Burkholderia orbicola
KEGG pathway bcm01100
